Gut microbiome atlas model msp_0570: Drug metabolism - cytochrome P450
Organism: Bifidobacterium dentium (metagenomic species pangenome msp_0570)
3 reactions.
The model file names no subsystems; reactions are grouped by the subsystem or pathway that their identifiers have in BiGG, VMH, KEGG or MetaCyc, so a group may be only a fragment of its pathway.

1. alcophosphamide:NAD+ oxidoreductase (rxn11809), EC 1.1.1.1
   NADH + H+ + Aldophosphamide <-> NAD + Alcophosphamide  (cytosol)

2. 2-phenyl-1,3-propanediol monocarbamate:NAD+ oxidoreductase (rxn11834), EC 1.1.1.1
   NADH + H+ + 3-Carbamoyl-2-phenylpropionaldehyde -> NAD + 2-Phenyl-1,3-propanediol monocarbamate  (cytosol)

3. 4-hydroxy-5-phenyltetrahydro-1,3-oxazin-2-one:NAD+ oxidoreductase (rxn11838), EC 1.1.1.1
   NADH + H+ + 5-Phenyl-1,3-oxazinane-2,4-dione -> NAD + 4-Hydroxy-5-phenyltetrahydro-1,3-oxazin-2-one  (cytosol)